Other glycan degradation - Escherichia coli O44:H18 042 (EAEC)
KEGG pathway elo00511
Organism: Escherichia coli O44:H18 042 (EAEC) (Prokaryotes > Bacteria > Enterobacteria > Escherichia)
The steps and any description are KEGG's general ones. This genome's genes are matched to them by orthology.
Class: Metabolism > Glycan biosynthesis and metabolism

[Genes]
  lacZ (EC042_0381): beta-galactosidase [K01190; EC 3.2.1.23]
  ebgA (EC042_3369): evolved beta-galactosidase subunit alpha [K12111; EC 3.2.1.23]
  ebgC (EC042_3370): evolved beta-galactosidase subunit beta [K12112]
